Sphingolipid metabolism in an organism or community that the file does not name
Subsystem of Model Exported from COBRA Toolbox (ashi198/GSMM_internship), a genome-scale metabolic model of an organism or community that the file does not name. It holds 12 reactions and 16 genes.

1. Sphinganine-1-phosphate pamlmitaldehyde-lyase (R02464)
   Sphinganine 1-phosphate <-> Ethanolamine phosphate + Hexadecanal  (unknownCompartment1)
   Genes: WP_017105444.1 or WP_102336576.1
   Note: Included by getKEGGModelForOrganism (using HMMs)

2. sphingosine-1-phosphate palmitaldehyde-lyase (phosphoethanolamine-forming) (R06516)
   Sphingosine 1-phosphate <-> Ethanolamine phosphate + Hexadecenal  (unknownCompartment1)
   Genes: WP_017105444.1 or WP_102336576.1
   Note: Included by getKEGGModelForOrganism (using HMMs)

3. Sphingomyelin cholinephosphohydrolase (R02541)
   H2O + Sphingomyelin <-> N-Acylsphingosine + Choline phosphate  (unknownCompartment1)
   Genes: WP_226974811.1
   Note: Included by getKEGGModelForOrganism (using HMMs)

4. D-glucosyl-N-acylsphingosine glucohydrolase (R01498)
   H2O + Glucosylceramide <-> D-Glucose + N-Acylsphingosine  (unknownCompartment1)
   Genes: WP_102299828.1
   Note: Included by getKEGGModelForOrganism (using HMMs)

5. 3-sn-phosphatidate phosphohydrolase (R06522)
   H2O + Ceramide 1-phosphate <-> Orthophosphate + N-Acylsphingosine  (unknownCompartment1)

6. Sulfatide sulfohydrolase; (R04856)
   H2O + Sulfatide <-> Sulfate + Galactosylceramide  (unknownCompartment1)
   Genes: WP_102300046.1 or WP_102294999.1 or WP_102299346.1 or WP_029222847.1 or WP_065104773.1
   Note: Included by getKEGGModelForOrganism (using HMMs)

7. lactosylceramide-sulfate sulfohydrolase (R12961)
   H2O + Lactosylceramide sulfate <-> Sulfate + Lactosylceramide  (unknownCompartment1)
   Genes: WP_102294999.1 or WP_102299346.1 or WP_029222847.1 or WP_065104773.1
   Note: Included by getKEGGModelForOrganism (using HMMs)

8. beta-D-Galactosyl-1,4-beta-D-glucosylceramide galactohydrolase (R03355)
   H2O + Lactosylceramide <-> D-Galactose + Glucosylceramide  (unknownCompartment1)
   Genes: WP_102299774.1
   Note: Included by getKEGGModelForOrganism (using HMMs)

9. rxn02820 (R04016)
   UDP-alpha-D-galactose + Galactosylceramide -> UDP + Digalactosylceramide  (unknownCompartment1)

10. Digalactosylceramide galactohydrolase (R04019)
   H2O + Digalactosylceramide -> D-Galactose + Galactosylceramide  (unknownCompartment1)
   Genes: WP_102296939.1 or WP_017092997.1
   Note: Included by getKEGGModelForOrganism (using HMMs)

11. gangliotriaosylceramide-II3-sulfate N-acetylgalactosaminohydrolase (R12963)
   H2O + Gangliotriaosylceramide-II3 sulfate <-> N-Acetyl-D-galactosamine + Lactosylceramide sulfate  (unknownCompartment1)
   Genes: WP_102299628.1 or WP_102300137.1 or WP_102297536.1 or WP_102297582.1
   Note: Included by getKEGGModelForOrganism (using HMMs)

12. Sphingomyelin ceramide-phosphohydrolase (R02542)
   H2O + Sphingomyelin <-> Choline + Ceramide 1-phosphate  (unknownCompartment1)

Genes: WP_102299828.1, WP_017105444.1, WP_102336576.1, WP_226974811.1, WP_102299774.1, WP_102296939.1, WP_017092997.1, WP_102300046.1, WP_102294999.1, WP_102299346.1, WP_029222847.1, WP_065104773.1, WP_102299628.1, WP_102300137.1, WP_102297536.1, WP_102297582.1